De Novo Triacylglycerol Biosynthesis TG(16:0/15:0/20:0) (SMP0151813)

Organism: Bos taurus
Category: Metabolite Pathway / Metabolic
Propagated by homology from SMP0017636

Description
A triglyceride (TG, triacylglycerol, TAG, or triacylglyceride) is an ester derived from glycerol and three fatty acids. Triglycerides are the main constituents of body fat in humans and other animals, as well as vegetable fat. They are also present in the blood to enable the bidirectional transference of adipose fat and blood glucose from the liver, and are a major component of human skin oils. (Wikipedia) De novo biosynthesis of triglycerides is also known as the phosphatidic acid pathway, and it is mainly associated with the liver and adipose tissue. All membrane-localized enzymes are coloured dark green in the image. First, dihydroxyacetone phosphate (or glycerone phosphate) from glycolysis is used by the cytosolic enzyme glycerol-3-phosphate dehydrogenase [NAD(+)] to synthesize sn-glycerol 3-phosphate. Second, the mitochondrial outer membrane enzyme glycerol-3-phosphate acyltransferase esterifies an acyl-group to the sn-1 position of sn-glycerol 3-phosphate to form 1-acyl-sn-glycerol 3-phosphate (lysophosphatidic acid or LPA). The next three steps are localized to the endoplasmic reticulum membrane. The enzyme 1-acyl-sn-glycerol-3-phosphate acyltransferase converts LPA into phosphatidic acid (1,2-diacyl-sn-glycerol 3-phosphate) by esterifying an acyl-group to the sn-2 position of the glycerol backbone. Next, magnesium-dependent phosphatidate phosphatase catalyzes the conversion of phosphatidic acid into diacylglycerol. Last, the enzyme diacylglycerol O-acyltransferase synthesizes triacylglycerol from diacylglycerol and a fatty acyl-CoA.

Reactions among these elements
1. Dihydroxyacetone phosphate + NADH => Glycerol 3-phosphate + NAD; catalysed by Glycerol-3-phosphate dehydrogenase [NAD(+)], cytoplasmic (GPD1)
2. LysoPA(16:0/0:0) + Pentadecanoyl-CoA => Coenzyme A + PA(16:0/15:0); catalysed by 1-Acyl-sn-glycerol-3-phosphate acyltransferase
3. PA(16:0/15:0) + Water => DG(16:0/15:0/0:0) + Phosphate; catalysed by Phosphatidate phosphatase
4. DG(16:0/15:0/0:0) + Eicosanoyl-CoA => TG(16:0/15:0/20:0) + Coenzyme A; catalysed by Diacylglycerol O-acyltransferase

Proteins
Glycerol-3-phosphate dehydrogenase [NAD(+)], cytoplasmic (GPD1, Q5EA88)

Metabolites
Coenzyme A; DG(16:0/15:0/0:0); Dihydroxyacetone phosphate; Eicosanoyl-CoA; Glycerol 3-phosphate; Hydrogen Ion; LysoPA(16:0/0:0); NAD; NADH; PA(16:0/15:0); Pentadecanoyl-CoA; Phosphate; TG(16:0/15:0/20:0); Water

References
PMID 16305752, PMID 16276094, PMID 11860120, PMID 19393038, PMID 11827942, PMID 12077321